A KEGG organism pathway
Organism: Mycobacterium tuberculosis CCDC5079 (Prokaryotes > Bacteria > Actinomycetota > Mycobacterium)
Derived from the reference map by orthology, which does not show that the pathway is active here.

Genes:
- CCDC5079_1956: ATPase [K13527]
- CCDC5079_1951: proteasome (alpha subunit) PrcA [K03432; EC 3.4.25.1]
- CCDC5079_1952: proteasome (beta subunit) PrcB [K03433; EC 3.4.25.1]

The pathway described above: Proteasome - Mycobacterium tuberculosis CCDC5079
KEGG pathway mte03050
Class: Genetic Information Processing > Folding, sorting and degradation
